agita_genomic (mishakula-group/Dechloromonas_agitata_GSM): hydrogen sulfide biosynthesis II (mammalian)
Organism: an organism or community that the file does not name
8 reactions and 5 genes.

1. L-cystathionine cysteine-lyase (deaminating; 2-oxobutanoate-forming), EC 4.4.1.1, 4.2.1.15
   H2O-c0 + Cystathionine → NH3-c0 + 2-Oxobutyrate-c0 + L-Cysteine-c0  (cytosol)
   Genes: NZ_KI912532_1_3148521_3149789 or NZ_KI912532_1_89936_88902

2. Selenomethionine methanethiol-lyase (deaminating), EC 4.4.1.11
   H2O-c0 + Selenomethionine-c0 ⇌ NH3-c0 + 2-Oxobutyrate-c0 + Methaneselenol  (cytosol)
   Genes: NZ_KI912532_1_3148536_3149792 or NZ_KI912532_1_89936_88902
   KEGG R04770; MetaNetX MNXR109104

3. Selenocystathionine Lysteine-lyase (deaminating), EC 4.4.1.1, 4.2.1.15
   H2O-c0 + Selenocystathionine-c0 ⇌ NH3-c0 + 2-Oxobutyrate-c0 + Selenocysteine-c0  (cytosol)
   Genes: NZ_KI912532_1_3148521_3149789 or NZ_KI912532_1_89936_88902
   KEGG R04930; MetaNetX MNXR104315

4. L-Cystine L-Cysteine-lyase (deaminating), EC 4.4.1.13, 4.4.1.6, 4.4.1.8
   H2O-c0 + L-Cystine-c0 ⇌ Pyruvate-c0 + NH3-c0 + Thiocysteine-c0  (cytosol)
   Genes: NZ_KI912532_1_3148521_3149789 or NZ_KI912532_1_89963_88911
   KEGG R02408; MetaNetX MNXR96943

5. L-Cysteine hydrogen-sulfide-lyase (deaminating; pyruvate-forming), EC 4.4.1.13, 4.4.1.6, 4.4.1.8
   H2O-c0 + L-Cysteine-c0 → H+-c0 + Pyruvate-c0 + NH3-c0 + H2S-c0  (cytosol)
   Genes: NZ_KI912532_1_3148521_3149789 or NZ_KI912532_1_89963_88911
   KEGG R00782; MetaNetX MNXR96994

6. L-homocysteine hydrogen-sulfide-lyase, EC 4.4.1.2
   Homocysteine-c0 ⇌ H+-c0 + H2S-c0 + 2-Aminobut-2-enoate  (cytosol)
   Genes: NZ_KI912532_1_3148536_3149792 or NZ_KI912532_1_89993_88911
   KEGG R08633; MetaNetX MNXR112153

7. 2-Aminobut-2-enoate aminohydrolase (spontaneous), EC 4.4.1.2
   H2O-c0 + 2-Aminobut-2-enoate → NH3-c0 + 2-Oxobutyrate-c0  (cytosol)
   Genes: NZ_KI912532_1_3148536_3149792 or NZ_KI912532_1_89936_88902
   KEGG R08637; MetaNetX MNXR112157

8. L-homocysteine hydrogen-sulfide-lyase (deaminating; 2-oxobutanoate-forming), EC 4.4.1.2
   H2O-c0 + Homocysteine-c0 → H+-c0 + NH3-c0 + 2-Oxobutyrate-c0 + H2S-c0  (cytosol)
   Genes: NZ_KI912532_1_3148536_3149792 or NZ_KI912532_1_89993_88911
   KEGG R01283; MetaNetX MNXR106902

Genes: NZ_KI912532_1_3148521_3149789, NZ_KI912532_1_89963_88911, NZ_KI912532_1_89936_88902, NZ_KI912532_1_3148536_3149792, NZ_KI912532_1_89993_88911